C5-Branched dibasic acid metabolism - Psychrobacter sp. AntiMn-1
KEGG pathway psya00660
Organism: Psychrobacter sp. AntiMn-1 (Prokaryotes > Bacteria > other Gammaproteobacteria > Psychrobacter)
The steps and any description are KEGG's general ones. This genome's genes are matched to them by orthology.
Class: Metabolism > Carbohydrate metabolism

Isoleucine biosynthesis, pyruvate => 2-oxobutanoate (module M00535, partly present):
1. Pyruvate => (R)-2-Methylmalate. Reaction R07399. No gene is listed for this step.
2. (R)-2-Methylmalate <=> 2-Methylmaleate. (R)-2-Methylmalate <=> 2-Methylmaleate + H2O (R03896, EC 4.2.1.35). Catalysed by 3-isopropylmalate/(R)-2-methylmalate dehydratase large subunit: AOT82_56; 3-isopropylmalate/(R)-2-methylmalate dehydratase small subunit: AOT82_57.
3. 2-Methylmaleate <=> D-erythro-3-Methylmalate. 2-Methylmaleate + H2O <=> D-erythro-3-Methylmalate (R03898, EC 4.2.1.35). Catalysed by 3-isopropylmalate/(R)-2-methylmalate dehydratase large subunit: AOT82_56; 3-isopropylmalate/(R)-2-methylmalate dehydratase small subunit: AOT82_57.
4. D-erythro-3-Methylmalate <=> 2-Oxobutanoate. 2-Oxobutanoate + CO2 + NADH + H+ <=> D-erythro-3-Methylmalate + NAD+ (R00994, EC 1.1.1.85). Catalysed by 3-isopropylmalate dehydrogenase: AOT82_59.

Further reactions:
Pyruvate => (S)-2-Acetolactate. (S)-2-Acetolactate + CO2 <=> 2 Pyruvate (R00226, EC 2.2.1.6). Catalysed by acetolactate synthase I/II/III large subunit: AOT82_2487; acetolactate synthase I/III small subunit: AOT82_2488.
Itaconate <=> Itaconyl-CoA. ATP + Itaconate + CoA <=> ADP + Orthophosphate + Itaconyl-CoA (R02404, EC 6.2.1.5). Catalysed by succinyl-CoA synthetase alpha subunit: AOT82_1679; succinyl-CoA synthetase beta subunit: AOT82_1680.
(3S)-Citramalyl-CoA <=> Pyruvate. (3S)-Citramalyl-CoA <=> Acetyl-CoA + Pyruvate (R00237, EC 4.1.3.25). Catalysed by (S)-citramalyl-CoA lyase: AOT82_731.
